P_copri_DSM18205 (cumbof/muODE): pyruvate fermentation to (S)-acetoin
Organism: an organism or community that the file does not name
8 reactions and 3 genes.

1. Acetoin:NAD+ oxidoreductase, EC 1.1.1.303
   NAD + ACTN <=> H+ + NADH + DTYL  (cytosol)
   Genes: NZ_GG662007_1_190

2. pyruvate:pyruvate acetaldehydetransferase (decarboxylating), EC 2.2.1.6
   H+ + 2 Pyruvate => CO2 + ALCTT  (cytosol)
   Genes: NZ_GG662007_1_296 or NZ_GG662014_1_637

3. 2-Acetolactate pyruvate-lyase (carboxylating), EC 2.2.1.6
   ALCTT + TPP <=> Pyruvate + 2-Hydroxyethyl-ThPP  (cytosol)
   Genes: NZ_GG662007_1_296 or NZ_GG662014_1_637

4. pyruvate:thiamin diphosphate acetaldehydetransferase (decarboxylating), EC 2.2.1.6
   H+ + Pyruvate + TPP => CO2 + 2-Hydroxyethyl-ThPP  (cytosol)
   Genes: NZ_GG662007_1_296 or NZ_GG662014_1_637

5. (S)-2-Aceto-2-hydroxybutanoate pyruvate-lyase (carboxylating), EC 2.2.1.6
   2-Hydroxyethyl-ThPP + 2-Oxobutyrate <=> TPP + 2-Aceto-2-hydroxybutanoate  (cytosol)
   Genes: NZ_GG662007_1_296 or NZ_GG662014_1_637

6. (S)-2-Acetolactate pyruvate-lyase (carboxylating), EC 2.2.1.6
   TPP + (2S)-2-hydroxy-2-methyl-3-oxobutanoate <=> Pyruvate + 2-Hydroxyethyl-ThPP  (cytosol)
   Genes: NZ_GG662007_1_296 or NZ_GG662014_1_637

7. pyruvate:2-oxobutanoate acetaldehydetransferase (decarboxylating), EC 2.2.1.6
   H+ + Pyruvate + 2-Oxobutyrate => CO2 + 2-Aceto-2-hydroxybutanoate  (cytosol)
   Genes: NZ_GG662007_1_296 or NZ_GG662014_1_637

8. pyruvate:pyruvate acetaldehydetransferase (decarboxylating), EC 2.2.1.6
   H+ + 2 Pyruvate => CO2 + (2S)-2-hydroxy-2-methyl-3-oxobutanoate  (cytosol)
   Genes: NZ_GG662007_1_296 or NZ_GG662014_1_637